Glycerophospholipid metabolism in Enterococcus faecium PC4 1
Subsystem of AGORA2 Enterococcus faecium PC4 1, a genome-scale metabolic model of Enterococcus faecium PC4 1, version 2.01. It holds 135 reactions and 57 genes.

reaction | equation | compartment | EC | gene rule | PMID
AIHPDCOATA: 14-methyl-hexa-decanoyl-ACP[acyl-carrier-protein] transferase | 14-methyl-hexa-decanoyl-ACP + CoA ⇌ acyl carrier protein + fa12coa,Anteiso-C17:0 CoA Anteisoheptadecanoyl-CoA | cytosol | 2.3.1.180 | WP_002290841.1 or CUO_RS16665 or CUO_RS12085 | -
2MBCOATA: 2-methylbutanoyl-CoA[acyl-carrier-protein] transferase | 2-methylbutanoyl-CoA(4-) + acyl carrier protein ⇌ 2-methylbutanoyl-ACP,2-methylbutyryl-ACP + CoA | cytosol | 2.3.1.180 | CUO_RS16665 or WP_002290841.1 or CUO_RS12085 | -
AIPDCOATA: 12-methyl-tetra-decanoyl-ACP[acyl-carrier-protein] transferase | 12-methyl-tetra-decanoyl-ACP + CoA ⇌ acyl carrier protein + fa4coa,Anteiso-C15:0 CoA Anteisopentadecanoyl-CoA | cytosol | 2.3.1.180 | WP_002290841.1 or CUO_RS12085 or CUO_RS16665 | -
IBCOATA: 2-methylpropionyl-CoA[acyl-carrier-protein] transferase | acyl carrier protein + isobutyryl-CoA(4-) ⇌ 2-methylpropionyl-ACP,isobutyryl-ACP + CoA | cytosol | 2.3.1.180 | WP_002290841.1 or CUO_RS16665 or CUO_RS12085 | -
IHDCOATA: 14-methyl-pentadecanoyl-ACP[acyl-carrier-protein] transferase | 14-methyl-pentadecanoyl-ACP + CoA ⇌ acyl carrier protein + fa6coa,Iso-C16:0 CoA Isohexadecanoyl-CoA | cytosol | 2.3.1.180 | WP_002290841.1 or CUO_RS16665 or CUO_RS12085 | -
IHPDCOATA: 15-methyl-hexa-decanoyl-ACP[acyl-carrier-protein] transferase | 15-methyl-hexa-decanoyl-ACP + CoA ⇌ acyl carrier protein + fa11coa, Iso-C17:0 CoA Isoheptadecanoyl-CoA | cytosol | 2.3.1.180 | CUO_RS12085 or WP_002290841.1 or CUO_RS16665 | -
IPDCOATA: 13-methyl-tetra-decanoyl-ACP[acyl-carrier-protein] transferase | 13-methyl-tetra-decanoyl-ACP + CoA ⇌ acyl carrier protein + fa3coa,Iso-C15:0 CoA Isopentadecanoyl-CoA | cytosol | 2.3.1.180 | CUO_RS12085 or WP_002290841.1 or CUO_RS16665 | -
ITDCOATA: 12-methyl-tridecanoyl-ACP[acyl-carrier-protein] transferase | 12-methyl-tridecanoyl-ACP + CoA ⇌ acyl carrier protein + fa1coa,Iso-C14:0 CoA Isotetradecanoyl-CoA | cytosol | 2.3.1.180 | CUO_RS12085 or WP_002290841.1 or CUO_RS16665 | -
IVCOATA: 3-methylbutanoyl-CoA[acyl-carrier-protein] transferase | acyl carrier protein + Isovaleryl-CoA ⇌ 3-methylbutanoyl-ACP,isovaleryl-ACP + CoA | cytosol | 2.3.1.180 | CUO_RS16665 or WP_002290841.1 or CUO_RS12085 | -
PMTCOATA: hexadecanoyl-ACP[acyl-carrier-protein] transferase | CoA + Palmitoyl-ACP (n-C16:0ACP) ⇌ acyl carrier protein + Palmitoyl-CoA (n-C16:0CoA) | cytosol | 2.3.1.180 | CUO_RS12085 or WP_002290841.1 or CUO_RS16665 | -
STCOATA: stearyl-ACP[acyl-carrier-protein] transferase | CoA + Octadecanoyl-ACP (n-C18:0ACP) ⇌ acyl carrier protein + Stearoyl-CoA (n-C18:0CoA) | cytosol | 2.3.1.180 | WP_002290841.1 or CUO_RS16665 or CUO_RS12085 | -
TDCOATA: tetradecanoyl-ACP[acyl-carrier-protein] transferase | CoA + Myristoyl-ACP (n-C14:0ACP) ⇌ acyl carrier protein + Tetradecanoyl-CoA (n-C14:0CoA) | cytosol | 2.3.1.180 | CUO_RS12085 or WP_002290841.1 or CUO_RS16665 | -
ACOAAGPAT140: myristoyl-1-acylglycerol-3-phosphate O-acyltransferase | 1-tetradecanoyl-sn-glycerol 3-phosphate + Tetradecanoyl-CoA (n-C14:0CoA) → CoA + 1,2-ditetradecanoyl-sn-glycerol 3-phosphate | cytosol | 2.3.1.51 | CUO_RS0103640 or WP_002309961.1 | -
DASYN140: CDP-diacylglycerol synthetase (n-C14:0) | CTP + H+ + 1,2-ditetradecanoyl-sn-glycerol 3-phosphate → CDP-1,2-ditetradecanoylglycerol + Diphosphate | cytosol | 2.7.7.41 | WP_002308898.1 or CUO_RS07460 | -
PGSA140: Phosphatidylglycerol synthase (n-C14:0) | CDP-1,2-ditetradecanoylglycerol + Glycerol 3-phosphate → CMP + H+ + Phosphatidylglycerophosphate (ditetradecanoyl, n-C14:0) | cytosol | 2.7.8.5 | CUO_RS16505 or WP_002310442.1 or CUO_RS12805 | -
PGPP140: phosphatidylglycerol phosphate phosphatase (n-C14:0) | H2O + Phosphatidylglycerophosphate (ditetradecanoyl, n-C14:0) → Phosphatidylglycerol (ditetradecanoyl, n-C14:0) + phosphate | cytosol | 3.1.3.27 | WP_002290997.1 | -
CLPNS140: myristoyl-cardiolipin synthase | 2 Phosphatidylglycerol (ditetradecanoyl, n-C14:0) ⇌ cardiolipin (tetratetradecanoyl, n-C14:0) + Glycerol | cytosol | 2.7.8.- | CUO_RS09845 or CUO_RS15810 | -
CLPNS160: palmitoyl-cardiolipin synthase | 2 Phosphatidylglycerol (dihexadecanoyl, n-C16:0) ⇌ cardiolipin (tetrahexadecanoyl, n-C16:0) + Glycerol | cytosol | 2.7.8.- | CUO_RS09845 or CUO_RS15810 | -
CLPNS180: stearoyl-cardiolipin synthase | 2 Phosphatidylglycerol (dioctadecanoyl, n-C18:0) ⇌ cardiolipin (tetraoctadecanoyl, n-C18:0) + Glycerol | cytosol | 2.7.8.- | CUO_RS09845 or CUO_RS15810 | -
CLPNSAI15: anteisopentadecanoyl-cardiolipin synthase | 2 Phosphatidylglycerol (12-methyl-tetradecanoyl, anteiso-C15) ⇌ cardiolipin (12-methyl-tetradecanoyl, anteiso-C15) + Glycerol | cytosol | 2.7.8.- | CUO_RS15810 or CUO_RS09845 | -
CLPNSAI17: anteisoheptadecanoyl-cardiolipin synthase | 2 Phosphatidylglycerol (14-methyl-hexadecanoyl, anteiso-C17) ⇌ cardiolipin (14-methyl-hexadecanoyl, anteiso-C17) + Glycerol | cytosol | 2.7.8.- | CUO_RS09845 or CUO_RS15810 | -
CLPNSI14: isotetradecanoyl-cardiolipin synthase | 2 Phosphatidylglycerol (12-methyltridecanoyl, iso-C14) ⇌ cardiolipin (12-methyl-tridecanoyl, iso-C14) + Glycerol | cytosol | 2.7.8.- | CUO_RS15810 or CUO_RS09845 | -
CLPNSI15: isopentadecanoyl-cardiolipin synthase | 2 Phosphatidylglycerol (13-methyltetradecanoyl, iso-C15) ⇌ cardiolipin (13-methyl-tetradecanoyl, iso-C15) + Glycerol | cytosol | 2.7.8.- | CUO_RS09845 or CUO_RS15810 | -
CLPNSI16: isohexadecanoyl-cardiolipin synthase | 2 Phosphatidylglycerol (14-methylpentadecanoyl, iso-C16) ⇌ cardiolipin (14-methyl-pentadecanoyl, iso-C16) + Glycerol | cytosol | 2.7.8.- | CUO_RS09845 or CUO_RS15810 | -
CLPNSI17: isoheptadecanoyl-cardiolipin synthase | 2 Phosphatidylglycerol (15-methyl-hexadecanoyl, iso-C17) ⇌ cardiolipin (15-methyl-hexadecanoyl, iso-C17) + Glycerol | cytosol | 2.7.8.- | CUO_RS15810 or CUO_RS09845 | -
GLYK: Glycerol Kinase | ATP + Glycerol → ADP + Glycerol 3-phosphate + H+ | cytosol | 2.7.1.30 | CUO_RS16525 or WP_002314031.1 | -
G3PAT120: glycerol-3-phosphate acyltransferase (C12:0) | Dodecanoyl-ACP (n-C12:0ACP) + Glycerol 3-phosphate → 1-acyl-sn-glycerol 3-phosphate(2-) + acyl carrier protein | cytosol | 2.3.1.15 | WP_002309550.1 or (CUO_RS04850 and CUO_RS15680) | -
AGPAT120: 1-tetradecanoyl-sn-glycerol 3-phosphate O-acyltransferase (n-C12:0) | 1-acyl-sn-glycerol 3-phosphate(2-) + Dodecanoyl-ACP (n-C12:0ACP) → acyl carrier protein + 1,2-didodecanoyl-sn-glycerol 3-phosphate | cytosol | 2.3.1.51 | CUO_RS0103640 or WP_002309961.1 | -
DASYN120: CDP-diacylglycerol synthetase (n-C12:0) | CTP + H+ + 1,2-didodecanoyl-sn-glycerol 3-phosphate → CDP-1,2-didodecanoylglycerol + Diphosphate | cytosol | 2.7.7.41 | WP_002308898.1 or CUO_RS07460 | -
PGSA120: Phosphatidylglycerol synthase (n-C12:0) | CDP-1,2-didodecanoylglycerol + Glycerol 3-phosphate → CMP + H+ + Phosphatidylglycerophosphate (didodecanoyl, n-C12:0) | cytosol | 2.7.8.5 | WP_002310442.1 or CUO_RS16505 or CUO_RS12805 | -
PGPP120: phosphatidylglycerol phosphate phosphatase (n-C14:0) | H2O + Phosphatidylglycerophosphate (didodecanoyl, n-C12:0) → Phosphatidylglycerol (didodecanoyl, n-C12:0) + phosphate | cytosol | 3.1.3.27 | WP_002290997.1 | -
G3PAT140: glycerol-3-phosphate acyltransferase (C14:0) | Glycerol 3-phosphate + Myristoyl-ACP (n-C14:0ACP) → 1-tetradecanoyl-sn-glycerol 3-phosphate + acyl carrier protein | cytosol | 2.3.1.15 | WP_002309550.1 or (CUO_RS15680 and CUO_RS04850) | -
AGPAT140: 1-tetradecanoyl-sn-glycerol 3-phosphate O-acyltransferase (n-C14:0) | 1-tetradecanoyl-sn-glycerol 3-phosphate + Myristoyl-ACP (n-C14:0ACP) → acyl carrier protein + 1,2-ditetradecanoyl-sn-glycerol 3-phosphate | cytosol | 2.3.1.51 | WP_002309961.1 or CUO_RS0103640 | -
G3PAT141: glycerol-3-phosphate acyltransferase (C14:1) | Glycerol 3-phosphate + cis-tetradec-7-enoyl-[acyl-carrier protein] (n-C14:1) → 1-tetradec-7-enoyl-sn-glycerol 3-phosphate + acyl carrier protein | cytosol | 2.3.1.15 | WP_002309550.1 or (CUO_RS15680 and CUO_RS04850) | -
AGPAT141: 1-tetradec-7-enoyl-sn-glycerol 3-phosphate O-acyltransferase (n-C14:1) | 1-tetradec-7-enoyl-sn-glycerol 3-phosphate + cis-tetradec-7-enoyl-[acyl-carrier protein] (n-C14:1) → acyl carrier protein + 1,2-ditetradec-7-enoyl-sn-glycerol 3-phosphate | cytosol | 2.3.1.51 | WP_002309961.1 or CUO_RS0103640 | -
DASYN141: CDP-diacylglycerol synthetase (n-C14:1) | CTP + H+ + 1,2-ditetradec-7-enoyl-sn-glycerol 3-phosphate → CDP-1,2-ditetradec-7-enoylglycerol + Diphosphate | cytosol | 2.7.7.41 | CUO_RS07460 or WP_002308898.1 | -
PGSA141: Phosphatidylglycerol synthase (n-C14:1) | CDP-1,2-ditetradec-7-enoylglycerol + Glycerol 3-phosphate → CMP + H+ + Phosphatidylglycerophosphate (ditetradec-7-enoyl, n-C14:1) | cytosol | 2.7.8.5 | CUO_RS12805 or CUO_RS16505 or WP_002310442.1 | -
PGPP141: phosphatidylglycerol phosphate phosphatase (n-C14:1) | H2O + Phosphatidylglycerophosphate (ditetradec-7-enoyl, n-C14:1) → Phosphatidylglycerol (ditetradec-7-enoyl, n-C14:1) + phosphate | cytosol | 3.1.3.27 | WP_002290997.1 | -
G3PAT160: glycerol-3-phosphate acyltransferase (C16:0) | Glycerol 3-phosphate + Palmitoyl-ACP (n-C16:0ACP) → 1-hexadecanoyl-sn-glycerol 3-phosphate + acyl carrier protein | cytosol | 2.3.1.15 | WP_002309550.1 or (CUO_RS04850 and CUO_RS15680) | -
ACOAAGPAT160: palmitoyl-1-acylglycerol-3-phosphate O-acyltransferase | 1-hexadecanoyl-sn-glycerol 3-phosphate + Palmitoyl-CoA (n-C16:0CoA) → CoA + 1,2-dihexadecanoyl-sn-glycerol 3-phosphate | cytosol | 2.3.1.51 | WP_002309961.1 or CUO_RS0103640 | -
DASYN160: CDP-diacylglycerol synthetase (n-C16:0) | CTP + H+ + 1,2-dihexadecanoyl-sn-glycerol 3-phosphate → CDP-1,2-dihexadecanoylglycerol + Diphosphate | cytosol | 2.7.7.41 | CUO_RS07460 or WP_002308898.1 | -
PGSA160: Phosphatidylglycerol synthase (n-C16:0) | CDP-1,2-dihexadecanoylglycerol + Glycerol 3-phosphate → CMP + H+ + Phosphatidylglycerophosphate (dihexadecanoyl, n-C16:0) | cytosol | 2.7.8.5 | WP_002310442.1 or CUO_RS16505 or CUO_RS12805 | -
PGPP160: phosphatidylglycerol phosphate phosphatase (n-C16:0) | H2O + Phosphatidylglycerophosphate (dihexadecanoyl, n-C16:0) → Phosphatidylglycerol (dihexadecanoyl, n-C16:0) + phosphate | cytosol | 3.1.3.27 | WP_002290997.1 | -
AGPAT160: 1-hexadecanoyl-sn-glycerol 3-phosphate O-acyltransferase (n-C16:0) | 1-hexadecanoyl-sn-glycerol 3-phosphate + Palmitoyl-ACP (n-C16:0ACP) → acyl carrier protein + 1,2-dihexadecanoyl-sn-glycerol 3-phosphate | cytosol | 2.3.1.51 | CUO_RS0103640 or WP_002309961.1 | -
G3PAT161: glycerol-3-phosphate acyltransferase (C16:1) | Glycerol 3-phosphate + cis-hexadec-9-enoyl-[acyl-carrier protein] (n-C16:1) → 1-hexadec-9-enoyl-sn-glycerol 3-phosphate + acyl carrier protein | cytosol | 2.3.1.15 | WP_002309550.1 or (CUO_RS04850 and CUO_RS15680) | -
AGPAT161: 1-hexadec-7-enoyl-sn-glycerol 3-phosphate O-acyltransferase (n-C16:1) | 1-hexadec-9-enoyl-sn-glycerol 3-phosphate + cis-hexadec-9-enoyl-[acyl-carrier protein] (n-C16:1) → acyl carrier protein + 1,2-dihexadec-9-enoyl-sn-glycerol 3-phosphate | cytosol | 2.3.1.51 | WP_002309961.1 or CUO_RS0103640 | -
DASYN161: CDP-diacylglycerol synthetase (n-C16:1) | CTP + H+ + 1,2-dihexadec-9-enoyl-sn-glycerol 3-phosphate → CDP-1,2-dihexadec-9-enoylglycerol + Diphosphate | cytosol | 2.7.7.41 | CUO_RS07460 or WP_002308898.1 | -
PGSA161: Phosphatidylglycerol synthase (n-C16:1) | CDP-1,2-dihexadec-9-enoylglycerol + Glycerol 3-phosphate → CMP + H+ + Phosphatidylglycerophosphate (dihexadec-9-enoyl, n-C16:1) | cytosol | 2.7.8.5 | CUO_RS12805 or CUO_RS16505 or WP_002310442.1 | -
PGPP161: phosphatidylglycerol phosphate phosphatase (n-C16:1) | H2O + Phosphatidylglycerophosphate (dihexadec-9-enoyl, n-C16:1) → Phosphatidylglycerol (dihexadec-9-enoyl, n-C16:1) + phosphate | cytosol | 3.1.3.27 | WP_002290997.1 | -
G3PAT180: glycerol-3-phosphate acyltransferase (C18:0) | Glycerol 3-phosphate + Octadecanoyl-ACP (n-C18:0ACP) → 1-octadecanoyl-sn-glycerol 3-phosphate + acyl carrier protein | cytosol | 2.3.1.15 | WP_002309550.1 or (CUO_RS04850 and CUO_RS15680) | -
ACOAAGPAT180: stearoyl-1-acylglycerol-3-phosphate O-acyltransferase | 1-octadecanoyl-sn-glycerol 3-phosphate + Stearoyl-CoA (n-C18:0CoA) → CoA + 1,2-dioctadecanoyl-sn-glycerol 3-phosphate | cytosol | 2.3.1.51 | WP_002309961.1 or CUO_RS0103640 | -
DASYN180: CDP-diacylglycerol synthetase (n-C18:0) | CTP + H+ + 1,2-dioctadecanoyl-sn-glycerol 3-phosphate → CDP-1,2-dioctadecanoylglycerol + Diphosphate | cytosol | 2.7.7.41 | CUO_RS07460 or WP_002308898.1 | -
PGSA180: Phosphatidylglycerol synthase (n-C18:0) | CDP-1,2-dioctadecanoylglycerol + Glycerol 3-phosphate → CMP + H+ + Phosphatidylglycerophosphate (dioctadecanoyl, n-C18:0) | cytosol | 2.7.8.5 | WP_002310442.1 or CUO_RS16505 or CUO_RS12805 | -
PGPP180: phosphatidylglycerol phosphate phosphatase (n-C18:0) | H2O + Phosphatidylglycerophosphate (dioctadecanoyl, n-C18:0) → Phosphatidylglycerol (dioctadecanoyl, n-C18:0) + phosphate | cytosol | 3.1.3.27 | WP_002290997.1 | -
PSSA180: Phosphatidylserine syntase (n-C18:0) | CDP-1,2-dioctadecanoylglycerol + L-serine → CMP + H+ + phosphatidylserine (dioctadecanoyl, n-C18:0) | cytosol | 2.7.8.8 | - | -
PSD180: Phosphatidylserine decarboxylase (n-C18:0) | H+ + phosphatidylserine (dioctadecanoyl, n-C18:0) → CO2 + phosphatidylethanolamine (dioctadecanoyl, n-C18:0) | cytosol | 4.1.1.65 | - | -
AGPAT180: 1-octadecanoyl-sn-glycerol 3-phosphate O-acyltransferase (n-C18:0) | 1-octadecanoyl-sn-glycerol 3-phosphate + Octadecanoyl-ACP (n-C18:0ACP) → acyl carrier protein + 1,2-dioctadecanoyl-sn-glycerol 3-phosphate | cytosol | 2.3.1.51 | CUO_RS0103640 or WP_002309961.1 | -
G3PAT181: glycerol-3-phosphate acyltransferase (C18:1) | Glycerol 3-phosphate + cis-octadec-11-enoyl-[acyl-carrier protein] (n-C18:1) → 1-octadec-11-enoyl-sn-glycerol 3-phosphate + acyl carrier protein | cytosol | 2.3.1.15 | WP_002309550.1 or (CUO_RS04850 and CUO_RS15680) | -
AGPAT181: 1-octadec-7-enoyl-sn-glycerol 3-phosphate O-acyltransferase (n-C18:1) | 1-octadec-11-enoyl-sn-glycerol 3-phosphate + cis-octadec-11-enoyl-[acyl-carrier protein] (n-C18:1) → acyl carrier protein + 1,2-dioctadec-11-enoyl-sn-glycerol 3-phosphate | cytosol | 2.3.1.51 | WP_002309961.1 or CUO_RS0103640 | -
DASYN181: CDP-diacylglycerol synthetase (n-C18:1) | CTP + H+ + 1,2-dioctadec-11-enoyl-sn-glycerol 3-phosphate → CDP-1,2-dioctadec-11-enoylglycerol + Diphosphate | cytosol | 2.7.7.41 | CUO_RS07460 or WP_002308898.1 | -
PGSA181: Phosphatidylglycerol synthase (n-C18:1) | CDP-1,2-dioctadec-11-enoylglycerol + Glycerol 3-phosphate → CMP + H+ + Phosphatidylglycerophosphate (dioctadec-11-enoyl, n-C18:1) | cytosol | 2.7.8.5 | WP_002310442.1 or CUO_RS16505 or CUO_RS12805 | -
PGPP181: phosphatidylglycerol phosphate phosphatase (n-C18:1) | H2O + Phosphatidylglycerophosphate (dioctadec-11-enoyl, n-C18:1) → Phosphatidylglycerol (dioctadec-11-enoyl, n-C18:1) + phosphate | cytosol | 3.1.3.27 | WP_002290997.1 | -
G3PATAI15: anteisopentadecanoyl-glycerol-3-phosphate O-acyltransferase | fa4coa,Anteiso-C15:0 CoA Anteisopentadecanoyl-CoA + Glycerol 3-phosphate + H+ → 1-anteisopentadecanoyl-sn-glycerol 3-phosphate (12-methyl-tetradecanoyl, anteiso-C15) + CoA | cytosol | 2.3.1.15 | WP_002309550.1 or (CUO_RS04850 and CUO_RS15680) | -
ACOAAGPATAI15: anteisopentadecanoyl-1-acylglycerol-3-phosphate O-acyltransferase | 1-anteisopentadecanoyl-sn-glycerol 3-phosphate (12-methyl-tetradecanoyl, anteiso-C15) + fa4coa,Anteiso-C15:0 CoA Anteisopentadecanoyl-CoA → CoA + H+ + 1,2-dianteisopentadecanoyl-sn-glycerol 3-phosphate (12-methyl-tetradecanoyl, anteiso-C15) | cytosol | 2.3.1.51 | CUO_RS0103640 or WP_002309961.1 | -
DASYNAI15: anteisopentadecanoyl-phosphatidate cytidylyltransferase | CTP + H+ + 1,2-dianteisopentadecanoyl-sn-glycerol 3-phosphate (12-methyl-tetradecanoyl, anteiso-C15) → CDP-1,2-dianteisopentadecanoylglycerol (12-methyl-tetradecanoyl, anteiso-C15) + Diphosphate | cytosol | 2.7.7.41 | WP_002308898.1 or CUO_RS07460 | -
PGSAAI15: anteisopentadecanoyl-CDPdiacylglycerolsn-glycerol-3-phosphate 3-phosphatidyltransferase | CDP-1,2-dianteisopentadecanoylglycerol (12-methyl-tetradecanoyl, anteiso-C15) + Glycerol 3-phosphate → CMP + H+ + Phosphatidylglycerophosphate (12-methyl-tetradecanoyl, anteiso-C15) | cytosol | 2.7.8.5 | CUO_RS12805 or WP_002310442.1 or CUO_RS16505 | -
PGPPAI15: anteisopentadecanoyl-Phosphatidylglycerophosphate phosphohydrolase | H2O + Phosphatidylglycerophosphate (12-methyl-tetradecanoyl, anteiso-C15) → Phosphatidylglycerol (12-methyl-tetradecanoyl, anteiso-C15) + phosphate | cytosol | 3.1.3.27 | WP_002290997.1 | -
G3PATAI17: anteisoheptadecanoyl-glycerol-3-phosphate O-acyltransferase | fa12coa,Anteiso-C17:0 CoA Anteisoheptadecanoyl-CoA + Glycerol 3-phosphate → 1-anteisoheptadecanoyl-sn-glycerol 3-phosphate (14-methyl-hexadecanoyl, anteiso-C17) + CoA | cytosol | 2.3.1.15 | WP_002309550.1 or (CUO_RS15680 and CUO_RS04850) | -
ACOAAGPATAI17: anteisoheptadecanoyl-1-acylglycerol-3-phosphate O-acyltransferase | 1-anteisoheptadecanoyl-sn-glycerol 3-phosphate (14-methyl-hexadecanoyl, anteiso-C17) + fa12coa,Anteiso-C17:0 CoA Anteisoheptadecanoyl-CoA → CoA + 1,2-dianteisoheptadecanoyl-sn-glycerol 3-phosphate (14-methyl-hexadecanoyl, anteiso-C17) | cytosol | 2.3.1.51 | CUO_RS0103640 or WP_002309961.1 | -
DASYNAI17: anteisoheptadecanoyl-phosphatidate cytidylyltransferase | CTP + H+ + 1,2-dianteisoheptadecanoyl-sn-glycerol 3-phosphate (14-methyl-hexadecanoyl, anteiso-C17) → CDP-1,2-dianteisoheptadecanoylglycerol (14-methyl-hexadecanoyl, anteiso-C17) + Diphosphate | cytosol | 2.7.7.41 | CUO_RS07460 or WP_002308898.1 | -
PGSAAI17: anteisoheptadecanoyl-CDPdiacylglycerolsn-glycerol-3-phosphate 3-phosphatidyltransferase | CDP-1,2-dianteisoheptadecanoylglycerol (14-methyl-hexadecanoyl, anteiso-C17) + Glycerol 3-phosphate → CMP + H+ + Phosphatidylglycerophosphate (14-methyl-hexadecanoyl, anteiso-C17) | cytosol | 2.7.8.5 | WP_002310442.1 or CUO_RS16505 or CUO_RS12805 | -
PGPPAI17: anteisoheptadecanoyl-Phosphatidylglycerophosphate phosphohydrolase | H2O + Phosphatidylglycerophosphate (14-methyl-hexadecanoyl, anteiso-C17) → Phosphatidylglycerol (14-methyl-hexadecanoyl, anteiso-C17) + phosphate | cytosol | 3.1.3.27 | WP_002290997.1 | -
PSSAAI17: anteisoheptadecanoyl-CDPdiacylglycerol-serine O-phosphatidyltransferase | CDP-1,2-dianteisoheptadecanoylglycerol (14-methyl-hexadecanoyl, anteiso-C17) + L-serine → CMP + H+ + Phosphatidylserine (14-methyl-hexadecanoyl, anteiso-C17) | cytosol | 2.7.8.8 | - | -
PSDAI17: anteisoheptadecanoyl-phosphatidylserine decarboxylase | H+ + Phosphatidylserine (14-methyl-hexadecanoyl, anteiso-C17) → CO2 + Phosphatidylethanolamine (14-methyl-hexadecanoyl, anteiso-C17) | cytosol | 4.1.1.65 | - | -
PAAI17P: anteisoheptadecanoyl-phosphatidic acid phosphatase | H2O + 1,2-dianteisoheptadecanoyl-sn-glycerol 3-phosphate (14-methyl-hexadecanoyl, anteiso-C17) → 1,2-Dianteisoheptadecanoyl-sn-glycerol + phosphate | cytosol | 3.1.3.4 | - | -
AIHDUDPMG: anteisoheptadecanoyl-UDP-glucosyltransferase (monoglucosyl) | 1,2-Dianteisoheptadecanoyl-sn-glycerol + UDPglucose ⇌ H+ + Monoglucosyl-1,2 dianteisoheptadecanoylglycerol + UDP | cytosol | - | - | -
AIHDUPDG: anteisoheptadecanoyl-UDP-glucosyltransferase (diglucosyl) | Monoglucosyl-1,2 dianteisoheptadecanoylglycerol + UDPglucose ⇌ Diglucosyl-1,2 dianteisoheptadecanoylglycerol + H+ + UDP | cytosol | - | - | -
IAHDGK: anteisoheptadecanoyl-Diacylglycerol kinase | 1,2-Dianteisoheptadecanoyl-sn-glycerol + ATP → ADP + H+ + 1,2-dianteisoheptadecanoyl-sn-glycerol 3-phosphate (14-methyl-hexadecanoyl, anteiso-C17) | cytosol | 2.7.1.107 | CUO_RS10100 or WP_002292050.1 or WP_002316480.1 or WP_002313707.1 or WP_002314139.1 or WP_002309692.1 | -
G3PATI14: isotetradecanoyl-glycerol-3-phosphate O-acyltransferase | Glycerol 3-phosphate + H+ + fa1coa,Iso-C14:0 CoA Isotetradecanoyl-CoA → 1-isotetradecanoyl-sn-glycerol 3-phosphate (12-methyl-tridecanoyl, iso-C14) + CoA | cytosol | 2.3.1.15 | WP_002309550.1 or (CUO_RS04850 and CUO_RS15680) | -
ACOAAGPATI14: isotetradecanoyl-1-acylglycerol-3-phosphate O-acyltransferase | 1-isotetradecanoyl-sn-glycerol 3-phosphate (12-methyl-tridecanoyl, iso-C14) + fa1coa,Iso-C14:0 CoA Isotetradecanoyl-CoA → CoA + H+ + 1,2-diisotetradecanoyl-sn-glycerol 3-phosphate (12-methyl-tridecanoyl, iso-C14) | cytosol | 2.3.1.51 | WP_002309961.1 or CUO_RS0103640 | -
DASYNI14: isotetradecanoyl-phosphatidate cytidylyltransferase | CTP + H+ + 1,2-diisotetradecanoyl-sn-glycerol 3-phosphate (12-methyl-tridecanoyl, iso-C14) → CDP-1,2-diisotetradecanoylglycerol (12-methyl-tridecanoyl, iso-C14) + Diphosphate | cytosol | 2.7.7.41 | WP_002308898.1 or CUO_RS07460 | -
PGSAI14: isotetradecanoyl-CDPdiacylglycerolsn-glycerol-3-phosphate 3-phosphatidyltransferase | CDP-1,2-diisotetradecanoylglycerol (12-methyl-tridecanoyl, iso-C14) + Glycerol 3-phosphate → CMP + H+ + Phosphatidylglycerophosphate (12-methyltridecanoyl, iso-C14) | cytosol | 2.7.8.5 | WP_002310442.1 or CUO_RS16505 or CUO_RS12805 | -
PGPPI14: isotetradecanoyl-Phosphatidylglycerophosphate phosphohydrolase | H2O + Phosphatidylglycerophosphate (12-methyltridecanoyl, iso-C14) → Phosphatidylglycerol (12-methyltridecanoyl, iso-C14) + phosphate | cytosol | 3.1.3.27 | WP_002290997.1 | -
G3PATI15: isopentadecanoyl-glycerol-3-phosphate O-acyltransferase | Glycerol 3-phosphate + H+ + fa3coa,Iso-C15:0 CoA Isopentadecanoyl-CoA → 1-isopentadecanoyl-sn-glycerol 3-phosphate (13-methyl-tetradecanoyl, iso-C15) + CoA | cytosol | 2.3.1.15 | WP_002309550.1 or (CUO_RS04850 and CUO_RS15680) | -
ACOAAGPATI15: isopentadecanoyl-1-acylglycerol-3-phosphate O-acyltransferase | 1-isopentadecanoyl-sn-glycerol 3-phosphate (13-methyl-tetradecanoyl, iso-C15) + fa3coa,Iso-C15:0 CoA Isopentadecanoyl-CoA → CoA + H+ + 1,2-diisopentadecanoyl-sn-glycerol 3-phosphate (13-methyl-tetradecanoyl, iso-C15) | cytosol | 2.3.1.51 | WP_002309961.1 or CUO_RS0103640 | -
DASYNI15: isopentadecanoyl-phosphatidate cytidylyltransferase | CTP + H+ + 1,2-diisopentadecanoyl-sn-glycerol 3-phosphate (13-methyl-tetradecanoyl, iso-C15) → CDP-1,2-diisopentadecanoylglycerol (13-methyl-tetradecanoyl, iso-C15) + Diphosphate | cytosol | 2.7.7.41 | WP_002308898.1 or CUO_RS07460 | -
PGSAI15: isopentadecanoyl-CDPdiacylglycerolsn-glycerol-3-phosphate 3-phosphatidyltransferase | CDP-1,2-diisopentadecanoylglycerol (13-methyl-tetradecanoyl, iso-C15) + Glycerol 3-phosphate → CMP + H+ + Phosphatidylglycerophosphate (13-methyltetradecanoyl, iso-C15) | cytosol | 2.7.8.5 | WP_002310442.1 or CUO_RS16505 or CUO_RS12805 | -
PGPPI15: isopentadecanoyl-Phosphatidylglycerophosphate phosphohydrolase | H2O + Phosphatidylglycerophosphate (13-methyltetradecanoyl, iso-C15) → Phosphatidylglycerol (13-methyltetradecanoyl, iso-C15) + phosphate | cytosol | 3.1.3.27 | WP_002290997.1 | -
G3PATI16: isohexadecanoyl-glycerol-3-phosphate O-acyltransferase | Glycerol 3-phosphate + H+ + fa6coa,Iso-C16:0 CoA Isohexadecanoyl-CoA → 1-isohexadecanoyl-sn-glycerol 3-phosphate (14-methyl-pentadecanoyl, iso-C16) + CoA | cytosol | 2.3.1.15 | WP_002309550.1 or (CUO_RS04850 and CUO_RS15680) | -
ACOAAGPATI16: isohexadecanoyl-1-acylglycerol-3-phosphate O-acyltransferase | 1-isohexadecanoyl-sn-glycerol 3-phosphate (14-methyl-pentadecanoyl, iso-C16) + fa6coa,Iso-C16:0 CoA Isohexadecanoyl-CoA → CoA + H+ + 1,2-diisohexadecanoyl-sn-glycerol 3-phosphate (14-methyl-pentadecanoyl, iso-C16) | cytosol | 2.3.1.51 | WP_002309961.1 or CUO_RS0103640 | -
DASYNI16: isohexadecanoyl-phosphatidate cytidylyltransferase | CTP + H+ + 1,2-diisohexadecanoyl-sn-glycerol 3-phosphate (14-methyl-pentadecanoyl, iso-C16) → CDP-1,2-diisohexadecanoylglycerol (14-methyl-pentadecanoyl, iso-C16) + Diphosphate | cytosol | 2.7.7.41 | WP_002308898.1 or CUO_RS07460 | -
PGSAI16: isohexadecanoyl-CDPdiacylglycerolsn-glycerol-3-phosphate 3-phosphatidyltransferase | CDP-1,2-diisohexadecanoylglycerol (14-methyl-pentadecanoyl, iso-C16) + Glycerol 3-phosphate → CMP + H+ + Phosphatidylglycerophosphate (14-methylpentadecanoyl, iso-C16) | cytosol | 2.7.8.5 | WP_002310442.1 or CUO_RS16505 or CUO_RS12805 | -
PGPPI16: isohexadecanoyl-Phosphatidylglycerophosphate phosphohydrolase | H2O + Phosphatidylglycerophosphate (14-methylpentadecanoyl, iso-C16) → Phosphatidylglycerol (14-methylpentadecanoyl, iso-C16) + phosphate | cytosol | 3.1.3.27 | WP_002290997.1 | -
G3PATI17: isoheptadecanoyl-glycerol-3-phosphate O-acyltransferase | Glycerol 3-phosphate + fa11coa, Iso-C17:0 CoA Isoheptadecanoyl-CoA → 1-isoheptadecanoyl-sn-glycerol 3-phosphate (15-methyl-hexadecanoyl, iso-C17) + CoA | cytosol | 2.3.1.15 | WP_002309550.1 or (CUO_RS04850 and CUO_RS15680) | -
ACOAAGPATI17: isoheptadecanoyl-1-acylglycerol-3-phosphate O-acyltransferase | 1-isoheptadecanoyl-sn-glycerol 3-phosphate (15-methyl-hexadecanoyl, iso-C17) + fa11coa, Iso-C17:0 CoA Isoheptadecanoyl-CoA → CoA + 1,2-diisoheptadecanoyl-sn-glycerol 3-phosphate (15-methyl-hexadecanoyl, iso-C17) | cytosol | 2.3.1.51 | CUO_RS0103640 or WP_002309961.1 | -
DASYNI17: isoheptadecanoyl-phosphatidate cytidylyltransferase | CTP + H+ + 1,2-diisoheptadecanoyl-sn-glycerol 3-phosphate (15-methyl-hexadecanoyl, iso-C17) → CDP-1,2-diisoheptadecanoylglycerol (15-methyl-hexadecanoyl, iso-C17) + Diphosphate | cytosol | 2.7.7.41 | CUO_RS07460 or WP_002308898.1 | -
PGSAI17: isoheptadecanoyl-CDPdiacylglycerolsn-glycerol-3-phosphate 3-phosphatidyltransferase | CDP-1,2-diisoheptadecanoylglycerol (15-methyl-hexadecanoyl, iso-C17) + Glycerol 3-phosphate → CMP + H+ + Phosphatidylglycerophosphate (15-methyl-hexadecanoyl, iso-C17) | cytosol | 2.7.8.5 | CUO_RS16505 or WP_002310442.1 or CUO_RS12805 | -
PGPPI17: isoheptadecanoyl-Phosphatidylglycerophosphate phosphohydrolase | H2O + Phosphatidylglycerophosphate (15-methyl-hexadecanoyl, iso-C17) → Phosphatidylglycerol (15-methyl-hexadecanoyl, iso-C17) + phosphate | cytosol | 3.1.3.27 | WP_002290997.1 | -
PSSAI17: isoheptadecanoyl-CDPdiacylglycerol-serine O-phosphatidyltransferase | CDP-1,2-diisoheptadecanoylglycerol (15-methyl-hexadecanoyl, iso-C17) + L-serine → CMP + H+ + Phosphatidylserine (15-methyl-hexadecanoyl, iso-C17) | cytosol | 2.7.8.8 | - | -
PSDI17: isoheptadecanoyl-phosphatidylserine decarboxylase | H+ + Phosphatidylserine (15-methyl-hexadecanoyl, iso-C17) → CO2 + Phosphatidylethanolamine (15-methyl-hexadecanoyl, iso-C17) | cytosol | 4.1.1.65 | - | -
PAI17P: isoheptadecanoyl-phosphatidic acid phosphatase | H2O + 1,2-diisoheptadecanoyl-sn-glycerol 3-phosphate (15-methyl-hexadecanoyl, iso-C17) → 1,2-Diisoheptadecanoyl-sn-glycerol + phosphate | cytosol | 3.1.3.4 | - | -
IHDGK: isoheptadecanoyl-Diacylglycerol kinase | 1,2-Diisoheptadecanoyl-sn-glycerol + ATP → ADP + H+ + 1,2-diisoheptadecanoyl-sn-glycerol 3-phosphate (15-methyl-hexadecanoyl, iso-C17) | cytosol | 2.7.1.107 | WP_002309692.1 or CUO_RS10100 or WP_002313707.1 or WP_002292050.1 or WP_002316480.1 or WP_002314139.1 | -
G3PCT: glycerol-3-phosphate cytidylyltransferase | CTP + Glycerol 3-phosphate + H+ → CDPglycerol + Diphosphate | cytosol | 2.7.7.39 | - | -
G3PD1: Glycerol-3-Phosphate Dehydrogenase (NAD) | Glycerol 3-phosphate + NAD+ ⇌ Dihydroxyacetone phosphate + H+ + NADH | cytosol | 1.1.1.94 | (CUO_RS09915 or CUO_RS08890) or (CUO_RS08890 or CUO_RS09915) | -
ALKP: Alkaline Phosphatase | Dihydroxyacetone phosphate + H2O → glycerone + phosphate | cytosol | 3.1.3.1 | WP_002316466.1 or WP_002320151.1 | -
G3PD2: glycerol-3-phosphate dehydrogenase (NADP) | Glycerol 3-phosphate + NADP+ → Dihydroxyacetone phosphate + H+ + NADPH | cytosol | 1.1.1.94 | (CUO_RS08890 or CUO_RS09915) or (CUO_RS08890 or CUO_RS09915) | -
G3PD5: glycerol-3-phosphate dehydrogenase (ubiquinone-8) | Glycerol 3-phosphate + Ubiquinone-8 → Dihydroxyacetone phosphate + Ubiquinol-8 | cytosol | 1.1.99.5 | WP_002291040.1 or WP_002308606.1 | -
G3PD8: glycerol 3 phosphate dehydrogenase FAD | FAD + Glycerol 3-phosphate → Dihydroxyacetone phosphate + FADH2 | cytosol | 1.1.5.3 | WP_002291040.1 or WP_002308606.1 | -
G3PO: glycerol 3 phosphate oxidase | Glycerol 3-phosphate + O2 → Dihydroxyacetone phosphate + Hydrogen peroxide | cytosol | 1.1.3.21 | CUO_RS16520 or WP_002314032.1 | -
GPDGPH: Glycerophosphodiester glycerophosphohydrolase | Glycerophosphodiester + H2O ⇌ Glycerol 3-phosphate + H+ + alcohol | cytosol | - | WP_002320087.1 or WP_002320193.1 or WP_002320138.1 | -
ALAAH: N-Acyl-L-amino-acid amidohydrolase | N-Acyl-L-amino acid + H2O ⇌ R total + H+ + L-2-Amino acid | cytosol | - | WP_002320279.1 | -
APAT: apolipoprotein N acyl transferase | Acetyl-CoA + H2O + 2,3,4,5-Tetrahydrodipicolinate ⇌ N Acetyl L 2 amino 6 oxopimelate + CoA | cytosol | 2.3.1.- | 791161.5.960.peg | -
CTPF6PT: CTP:D-fructose-6-phosphate 1-phosphotransferase | CTP + D-Fructose 6-phosphate ⇌ CDP + D-Fructose 1,6-bisphosphate + H+ | cytosol | - | CUO_RS05330 or CUO_RS14895 or CUO_RS11710 | -
DAGK120: diacylglycerol kinase (n-C12:0) | 1,2-Diacyl-sn-glycerol (didodecanoyl, n-C12:0) + ATP → ADP + H+ + 1,2-didodecanoyl-sn-glycerol 3-phosphate | cytosol | 2.7.1.107 | WP_002314139.1 or WP_002292050.1 or WP_002313707.1 or WP_002316480.1 or CUO_RS10100 or WP_002309692.1 | -
DAGK140: diacylglycerol kinase (n-C14:0) | 1,2-Diacyl-sn-glycerol (ditetradecanoyl, n-C14:0) + ATP → ADP + H+ + 1,2-ditetradecanoyl-sn-glycerol 3-phosphate | cytosol | 2.7.1.107 | WP_002309692.1 or WP_002314139.1 or WP_002292050.1 or WP_002313707.1 or WP_002316480.1 or CUO_RS10100 | -
DAGK141: diacylglycerol kinase (n-C14:1) | 1,2-Diacyl-sn-glycerol (ditetradec-7-enoyl, n-C14:1) + ATP → ADP + H+ + 1,2-ditetradec-7-enoyl-sn-glycerol 3-phosphate | cytosol | 2.7.1.107 | WP_002309692.1 or WP_002292050.1 or WP_002313707.1 or WP_002316480.1 or WP_002314139.1 or CUO_RS10100 | -
DAGK160: diacylglycerol kinase (n-C16:0) | 1,2-Diacyl-sn-glycerol (dihexadecanoyl, n-C16:0) + ATP → ADP + H+ + 1,2-dihexadecanoyl-sn-glycerol 3-phosphate | cytosol | 2.7.1.107 | WP_002309692.1 or WP_002314139.1 or WP_002292050.1 or WP_002313707.1 or WP_002316480.1 or CUO_RS10100 | -
DAGK161: diacylglycerol kinase (n-C16:1) | 1,2-Diacyl-sn-glycerol (dihexadec-9-enoyl, n-C16:1) + ATP → ADP + H+ + 1,2-dihexadec-9-enoyl-sn-glycerol 3-phosphate | cytosol | 2.7.1.107 | WP_002309692.1 or CUO_RS10100 or WP_002292050.1 or WP_002313707.1 or WP_002316480.1 or WP_002314139.1 | -
DAGK180: diacylglycerol kinase (n-C18:0) | 1,2-Diacyl-sn-glycerol (dioctadecanoyl, n-C18:0) + ATP → ADP + H+ + 1,2-dioctadecanoyl-sn-glycerol 3-phosphate | cytosol | 2.7.1.107 | CUO_RS10100 or WP_002292050.1 or WP_002314139.1 or WP_002313707.1 or WP_002316480.1 or WP_002309692.1 | -
DAGK181: diacylglycerol kinase (n-C18:1) | 1,2-Diacyl-sn-glycerol (dioctadec-11-enoyl, n-C18:1) + ATP → ADP + H+ + 1,2-dioctadec-11-enoyl-sn-glycerol 3-phosphate | cytosol | 2.7.1.107 | WP_002309692.1 or CUO_RS10100 or WP_002313707.1 or WP_002292050.1 or WP_002314139.1 or WP_002316480.1 | -
EPCTX: Ethanolamine-Phosphate Cytidylyltransferase | (2-Aminoethyl)phosphonate + CTP + H+ → CMP-2-aminoethylphosphonate + Diphosphate | cytosol | 2.7.7.14 | CUO_RS12030 | -
GCPGPH: Glycerol 1,2-cyclic phosphate 2-glycerophosphohydrolase | Glycerol 1,2-cyclic phosphate + H2O ⇌ DL-Glyceryl 1-phosphate | cytosol | - | WP_002320193.1 or WP_002320138.1 or WP_002320087.1 | -
GPDDA1: Glycerophosphodiester Phosphodiesterase (Glycerophosphocholine) | sn-Glycero-3-phosphocholine + H2O → Choline + Glycerol 3-phosphate + H+ | cytosol | 3.1.4.2, 3.1.4.46 | (CUO_RS07685 or CUO_RS06620 or CUO_RS08610) or (WP_002320138.1 or WP_002320193.1 or WP_002320087.1) | -
CHOLDH: Choline dehydrogenase (NADP) | Choline + NADP+ ⇌ betaine aldehyde + H+ + NADPH | cytosol | - | CUO_RS11305 or WP_002292500.1 or CUO_RS14785 or WP_002313980.1 | -
CHOLK: Choline Kinase | ATP + Choline → ADP + choline phosphate(1-) + H+ | cytosol | 2.7.1.32 | CUO_RS14890 or WP_002309722.1 | -
GPDDA2: Glycerophosphodiester phosphodiesterase (Glycerophosphoethanolamine) | sn-Glycero-3-phosphoethanolamine + H2O → Ethanolamine + Glycerol 3-phosphate + H+ | cytosol | 3.1.4.46 | (CUO_RS06620 or CUO_RS07685 or CUO_RS08610) or (WP_002320193.1 or WP_002320138.1 or WP_002320087.1) | -
GPDDA4: Glycerophosphodiester phosphodiesterase (Glycerophosphoglycerol) | Glycerophosphoglycerol + H2O → Glycerol 3-phosphate + Glycerol + H+ | cytosol | 3.1.4.46 | CUO_RS07685 or CUO_RS06620 or CUO_RS08610 | -
IAPDGK: anteisopentadecanoyl-Diacylglycerol kinase | 1,2-Dianteisopentadecanoyl-sn-glycerol + ATP → ADP + H+ + 1,2-dianteisopentadecanoyl-sn-glycerol 3-phosphate (12-methyl-tetradecanoyl, anteiso-C15) | cytosol | 2.7.1.107 | WP_002309692.1 or WP_002292050.1 or WP_002316480.1 or WP_002313707.1 or WP_002314139.1 or CUO_RS10100 | -
IHXDGK: isohexadecanoyl-Diacylglycerol kinase | 1,2-Diisohexadecanoyl-sn-glycerol + ATP → ADP + H+ + 1,2-diisohexadecanoyl-sn-glycerol 3-phosphate (14-methyl-pentadecanoyl, iso-C16) | cytosol | 2.7.1.107 | WP_002309692.1 or CUO_RS10100 or WP_002313707.1 or WP_002292050.1 or WP_002314139.1 or WP_002316480.1 | -
IPDGK: isopentadecanoyl-Diacylglycerol kinase | 1,2-Diisopentadecanoyl-sn-glycerol + ATP → ADP + H+ + 1,2-diisopentadecanoyl-sn-glycerol 3-phosphate (13-methyl-tetradecanoyl, iso-C15) | cytosol | 2.7.1.107 | WP_002292050.1 or WP_002314139.1 or WP_002313707.1 or WP_002316480.1 or CUO_RS10100 or WP_002309692.1 | -
ITDGK: isotetradecanoyl-Diacylglycerol kinase | 1,2-Diisotetradecanoyl-sn-glycerol + ATP → ADP + H+ + 1,2-diisotetradecanoyl-sn-glycerol 3-phosphate (12-methyl-tridecanoyl, iso-C14) | cytosol | 2.7.1.107 | WP_002309692.1 or CUO_RS10100 or WP_002313707.1 or WP_002292050.1 or WP_002314139.1 or WP_002316480.1 | -
LPCHOL23AM: Lysolecithin 2,3-acylmutase | 2-Acyl-Sn-Glycero-3-Phosphocholine ⇌ lysophosphatidylcholine | cytosol | - | WP_002292085.1 or CUO_RS07140 | -
MEAPCT: CTP:N-methylethanolamine-phosphate cytidylyltransferase | N-methylethanolaminium phosphate(1-) + CTP + H+ ⇌ CDP-N-methylethanolamine + Diphosphate | cytosol | - | WP_002314203.1 or CUO_RS05495 or WP_002310302.1 | -
PETHCT: Phosphoethanolamine Cytidyltransferase | CTP + O-phosphonatoethanaminium(1-) + H+ → CDP-ethanolamine(1-) + Diphosphate | cytosol | 2.7.7.14 | CUO_RS12030 | -
AGLPET: Alkyl Acylglycerol Phosphoethanolamine Transferase | 1-alkyl 2-acylglycerol + CDP-ethanolamine(1-) + H+ → 1-alkyl 2-acylglycerol 3-phosphoethanolamine + CMP + H2O | cytosol | - | CUO_RS05750 or WP_002291862.1 | -

Genes: CUO_RS16665, WP_002290841.1, CUO_RS12085, CUO_RS0103640, WP_002309961.1, CUO_RS05750, WP_002291862.1, WP_002320279.1, WP_002316466.1, WP_002320151.1, 791161.5.960.peg, CUO_RS11305, WP_002292500.1, CUO_RS14785, WP_002313980.1, CUO_RS14890, WP_002309722.1, CUO_RS09845, CUO_RS15810, CUO_RS05330, CUO_RS14895, CUO_RS11710, WP_002314139.1, WP_002292050.1, WP_002313707.1, WP_002316480.1, CUO_RS10100, WP_002309692.1, WP_002308898.1, CUO_RS07460, CUO_RS12030, WP_002309550.1, CUO_RS04850, CUO_RS15680, CUO_RS09915, CUO_RS08890, WP_002291040.1, WP_002308606.1, CUO_RS16520, WP_002314032.1, WP_002320193.1, WP_002320138.1, WP_002320087.1, CUO_RS16525, WP_002314031.1, CUO_RS07685, CUO_RS06620, CUO_RS08610, WP_002292085.1, CUO_RS07140, WP_002314203.1, CUO_RS05495, WP_002310302.1, WP_002290997.1, WP_002310442.1, CUO_RS16505, CUO_RS12805